Path2Models BMID000000142244: Biotin metabolism
Organism: Bacillus amyloliquefaciens subsp. plantarum UCMB5036
15 reactions and 17 genes.
The model assigns no subsystems; reactions are grouped by the KEGG pathway of their KEGG reaction, so a group may be only a fragment of its pathway. Arrows are two-way because the pipeline did not curate directions.

1. Biotinyl-5'-AMP:apo-[carboxylase] ligase (AMP-forming) (MNXR48741_i), EC 6.3.4.10, 6.3.4.11, 6.3.4.15, 6.3.4.9
   H(+) + AMP + Holo-[carboxylase] ⇌ biotinyl-5'-AMP + Apo-[carboxylase]  (intracellular)
   Genes: BAM5036_1986

2. biotin:CoA ligase (AMP-forming) (MNXR934_i), EC 6.2.1.11, 6.3.4.10, 6.3.4.11, 6.3.4.15, 6.3.4.9
   H(+) + ATP + biotin ⇌ diphosphate(3-) + biotinyl-5'-AMP  (intracellular)
   Genes: BAM5036_1986

3. dethiobiotin:sulfur sulfurtransferase (MNXR59220_i), EC 2.8.1.6
   2 H(+) + dethiobiotin(1-) + 2 S-adenosyl-L-methionine + 2 e(-) + a sulfur acceptor ⇌ biotin + 2 5'-deoxyadenosine + 2 L-methionine zwitterion  (intracellular)
   Genes: BAM5036_1762

4. 7,8-Diaminononanoate:carbon-dioxide cyclo-ligase (MNXR1455_i), EC 6.3.3.3
   3 H(+) + dethiobiotin(1-) + ADP + phosphate ⇌ 7,8-diaminononanoate cation + CO(2) + ATP  (intracellular)
   Genes: BAM5036_1763

5. 6-Carboxyhexanoyl-CoA:L-alanine C-carboxyhexanoyltransferase (decarboxylating) (MNXR733_i), EC 2.3.1.47
   H(+) + L-alanine zwitterion + pimeloyl-CoA(5-) ⇌ 8-amino-7-oxononanoic acid zwitterion + CoA + CO(2)  (intracellular)
   Genes: BAM5036_1764

6. S-Adenosyl-L-methionine:8-amino-7-oxononanoate aminotransferase (MNXR700_i), EC 2.6.1.62
   8-amino-7-oxononanoic acid zwitterion + S-adenosyl-L-methionine ⇌ 7,8-diaminononanoate cation + S-adenosyl-4-methylthio-2-oxobutanoate  (intracellular)
   Genes: BAM5036_1765

7. RXN-11484.c (MNXR61376_i), EC 2.3.1.47
   8-amino-7-oxononanoic acid zwitterion + CO(2) + holo-[acyl-carrier protein] ⇌ Pimelyl-[acyl-carrier protein] + L-alanine zwitterion  (intracellular)
   Genes: BAM5036_1764

8. glutaryl-[acp]-methyl-ester:malonyl-[acyl-carrier protein] C-acyltransferase (decarboxylating) (MNXR61371_i), EC 2.3.1.179, 2.3.1.41
   CO(2) + holo-[acyl-carrier protein] + 3-Ketopimeloyl-[acp] methyl ester ⇌ carboxyacetyl-[acyl-carrier protein] + Glutaryl-[acp] methyl ester  (intracellular)
   Genes: BAM5036_0528 or BAM5036_1034

9. glutaryl-[acp]-methyl-ester:NADP+ oxidoreductase (MNXR61370_i), EC 1.3.1.10
   H(+) + NADPH + Enoylglutaryl-[acp] methyl ester ⇌ NADP(+) + Glutaryl-[acp] methyl ester  (intracellular)
   Genes: BAM5036_1073

10. 3-hydroxyglutaryl-[acp]-methyl-ester:NADP+ oxidoreductase (MNXR61368_i), EC 1.1.1.100
   H(+) + NADPH + 3-Ketoglutaryl-[acp] methyl ester ⇌ NADP(+) + 3-Hydroxyglutaryl-[acp] methyl ester  (intracellular)
   Genes: BAM5036_1510 or BAM5036_1609 or BAM5036_1802 or BAM5036_2128 or BAM5036_2577 or BAM5036_3000 or BAM5036_3417

11. 3-hydroxyglutaryl-[acp]-methyl-ester hydro-lyase (MNXR61369_i), EC 4.2.1.59
   H2O + Enoylglutaryl-[acp] methyl ester ⇌ 3-Hydroxyglutaryl-[acp] methyl ester  (intracellular)
   Genes: BAM5036_0385 or BAM5036_3285

12. 3-hydroxypimeloyl-[acp]-methyl-ester:NADP+ oxidoreductase (MNXR61372_i), EC 1.1.1.100
   H(+) + NADPH + 3-Ketopimeloyl-[acp] methyl ester ⇌ NADP(+) + 3-Hydroxypimeloyl-[acp] methyl ester  (intracellular)
   Genes: BAM5036_1510 or BAM5036_1609 or BAM5036_1802 or BAM5036_2128 or BAM5036_2577 or BAM5036_3000 or BAM5036_3417

13. 3-hydroxypimeloyl-[acp]-methyl-ester hydro-lyase (MNXR61373_i), EC 4.2.1.59
   H2O + Enoylpimeloyl-[acp] methyl ester ⇌ 3-Hydroxypimeloyl-[acp] methyl ester  (intracellular)
   Genes: BAM5036_0385 or BAM5036_3285

14. pimelyl-[acyl-carrier protein]-methyl-ester:NADP+ oxidoreductase (MNXR61374_i), EC 1.3.1.10
   H(+) + NADPH + Enoylpimeloyl-[acp] methyl ester ⇌ Pimelyl-[acyl-carrier protein] methyl ester + NADP(+)  (intracellular)
   Genes: BAM5036_1073

15. malonyl-[acyl-carrier protein]-methyl-ester:malonyl-[acyl-carrier protein] C-acyltransferase (MNXR61367_i), EC 2.3.1.179, 2.3.1.41
   CO(2) + holo-[acyl-carrier protein] + 3-Ketoglutaryl-[acp] methyl ester ⇌ carboxyacetyl-[acyl-carrier protein] + Malonyl-[acp] methyl ester  (intracellular)
   Genes: BAM5036_0528 or BAM5036_1034

Genes: BAM5036_1986, BAM5036_1762, BAM5036_1763, BAM5036_1765, BAM5036_1764, BAM5036_1510, BAM5036_1609, BAM5036_1802, BAM5036_2128, BAM5036_2577, BAM5036_3000, BAM5036_3417, BAM5036_0385, BAM5036_3285, BAM5036_1073, BAM5036_0528, BAM5036_1034